# Cardiolipin Biosynthesis CL(18:1(9Z)/18:2(9Z,12Z)/20:4(8Z,11Z,14Z,17Z)/20:5(5Z,8Z,11Z,14Z,17Z)) (SMP0084910, PW085928)

Organism: Caenorhabditis elegans
Category: Metabolite Pathway / Metabolic

## Reactions
1. NADH + Dihydroxyacetone phosphate + Hydrogen Ion => NAD + Glycerol 3-phosphate; catalyst: Glycerol-3-phosphate dehydrogenase [NAD(+)], cytoplasmic (gpdh-2)
2. Oleoyl-CoA + Glycerol 3-phosphate => Coenzyme A + LPA(18:1(9Z)/0:0); catalyst: Probable glycerol-3-phosphate acyltransferase, mitochondrial (acl-6)
3. Linoleoyl-CoA + LPA(18:1(9Z)/0:0) => Coenzyme A + PA(18:1(9Z)/18:2(9Z,12Z)); catalyst: Putative 1-acyl-sn-glycerol-3-phosphate acyltransferase acl-1 (acl-1)
4. Transport: PA(18:1(9Z)/18:2(9Z,12Z)) [Mitochondrial Outer Membrane] => PA(18:1(9Z)/18:2(9Z,12Z)) [Mitochondrial Inner Membrane]
5. Cytidine triphosphate + PA(18:1(9Z)/18:2(9Z,12Z)) => CDP-DG(18:1(9Z)/18:2(9Z,12Z)) + Pyrophosphate; catalyst: Phosphatidate cytidylyltransferase (cdgs-1); EC 2.7.7.41
6. CDP-DG(18:1(9Z)/18:2(9Z,12Z)) + Glycerol 3-phosphate => Cytidine monophosphate + PGP(18:1(9Z)/18:2(9Z,12Z)); catalyst: CDP-diacylglycerol--glycerol-3-phosphate 3-phosphatidyltransferase (pgs-1); EC 2.7.8.5
7. Water + PGP(18:1(9Z)/18:2(9Z,12Z)) => PG(18:1(9Z)/18:2(9Z,12Z)) + Phosphate; catalyst: Uncharacterized protein (F13D11.3)
8. PG(18:1(9Z)/18:2(9Z,12Z)) + CDP-DG(20:4(8Z,11Z,14Z,17Z)/20:5(5Z,8Z,11Z,14Z,17Z)) => Cytidine monophosphate + CL(18:1(9Z)/18:2(9Z,12Z)/20:4(8Z,11Z,14Z,17Z)/20:5(5Z,8Z,11Z,14Z,17Z)); catalyst: Probable cardiolipin synthase (CMP-forming) (crls-1)

## Linked pathways
Glycolysis via Dihydroxyacetone phosphate

## Proteins
Probable glycerol-3-phosphate dehydrogenase 2 (gpdh-2, P34517); Probable cardiolipin synthase (CMP-forming) (crls-1, O01916); Uncharacterized protein (F13D11.3, Q19388); CDP-diacylglycerol--glycerol-3-phosphate 3-phosphatidyltransferase (pgs-1, Q9BL79); Phosphatidate cytidylyltransferase (cdgs-1, P53439); Putative 1-acyl-sn-glycerol-3-phosphate acyltransferase acl-1 (acl-1, Q93841); Probable glycerol-3-phosphate acyltransferase, mitochondrial (acl-6, Q22949)

## Metabolites
CDP-DG(18:1(9Z)/18:2(9Z,12Z)); CDP-DG(20:4(8Z,11Z,14Z,17Z)/20:5(5Z,8Z,11Z,14Z,17Z)); CL(18:1(9Z)/18:2(9Z,12Z)/20:4(8Z,11Z,14Z,17Z)/20:5(5Z,8Z,11Z,14Z,17Z)); Coenzyme A; Cytidine monophosphate; Cytidine triphosphate; Dihydroxyacetone phosphate; Glycerol 3-phosphate; Hydrogen Ion; LPA(18:1(9Z)/0:0); Linoleoyl-CoA; NAD; NADH; Oleoyl-CoA; PA(18:1(9Z)/18:2(9Z,12Z)); PG(18:1(9Z)/18:2(9Z,12Z)); PGP(18:1(9Z)/18:2(9Z,12Z)); Phosphate; Pyrophosphate; Water

## Summary
Cardiolipin (CL) is an important component of the inner mitochondrial membrane where it constitutes about 20% of the total lipid composition. It is essential for the optimal function of numerous enzymes that are involved in mitochondrial energy metabolism (Wikipedia). Cardiolipin biosynthesis occurs mainly in the mitochondria, but there also exists an alternative synthesis route for CDP-diacylglycerol that takes place in the endoplasmic reticulum. This second route may supplement this pathway. All membrane-localized enzymes are coloured dark green in the image. First, dihydroxyacetone phosphate (or glycerone phosphate) from glycolysis is used by the cytosolic enzyme glycerol-3-phosphate dehydrogenase [NAD(+)] to synthesize sn-glycerol 3-phosphate. Second, the mitochondrial outer membrane enzyme glycerol-3-phosphate acyltransferase esterifies an acyl-group to the sn-1 position of sn-glycerol 3-phosphate to form 1-acyl-sn-glycerol 3-phosphate (lysophosphatidic acid or LPA). Third, the enzyme 1-acyl-sn-glycerol-3-phosphate acyltransferase converts LPA into phosphatidic acid (PA or 1,2-diacyl-sn-glycerol 3-phosphate) by esterifying an acyl-group to the sn-2 position of the glycerol backbone. PA is then transferred to the inner mitochondrial membrane to continue cardiolipin synthesis. Fourth, magnesium-dependent phosphatidate cytidylyltransferase catalyzes the conversion of PA into CDP-diacylglycerol. Fifth, CDP-diacylglycerol--glycerol-3-phosphate 3-phosphatidyltransferase synthesizes phosphatidylglycerophosphate (PGP). Sixth, phosphatidylglycerophosphatase and protein-tyrosine phosphatase dephosphorylates PGP to form phosphatidylglycerol (PG). Last, cardiolipin synthase catalyzes the synthesis of cardiolipin by transferring a phosphatidyl group from a second CDP-diacylglycerol to PG.

## References
PMID 22409430, PMID 28978773, PMID 26121959, PMID 7906398, PMID 9851916, PMID 24449268